One subsystem of Generated by homology with MetaCyc database (JunGeng/Microbiota-D3), a genome-scale metabolic model of Phocaeicola vulgatus ATCC 8482: 3 reactions and 3 genes.

1. GTP cyclohydrolase II, EC 3.5.4.25
   GTP + 3 H2O => 2,5-diamino-6-(5-phospho-D-ribosylamino)pyrimidin-4(3H)-one + formate + diphosphate + 2 H+  (system)
   Genes: BVU_RS00725 or ribB
   Rhea 23705; KEGG R00425

2. diaminohydroxyphosphoribosylaminopyrimidine deaminase, EC 3.5.4.26
   2,5-diamino-6-(5-phospho-D-ribosylamino)pyrimidin-4(3H)-one + H+ + H2O => ammonium + 5-amino-6-(5-phospho-D-ribosylamino)uracil  (system)
   Genes: ribD
   Rhea 21869; KEGG R03459

3. 5-amino-6-(5-phosphoribosylamino)uracil reductase, EC 1.1.1.193
   5-amino-6-(5-phospho-D-ribosylamino)uracil + NADPH + H+ => 5-amino-6-(5-phospho-D-ribitylamino)uracil + NADP+  (system)
   Genes: ribD
   Rhea 17847; KEGG R03458

Genes: BVU_RS00725, ribB, ribD

Subsystem: toxoflavin biosynthesis